results_no_weight_file (opencobra/cobratoolbox): C5-Branched dibasic acid metabolism
Organism: Escherichia coli str. K-12 substr. MG1655
69 reactions.
The model file names no subsystems; reactions are grouped by the subsystem or pathway that their identifiers have in BiGG, VMH, KEGG or MetaCyc, so a group may be only a fragment of its pathway.

- L-threo-3-Methylaspartate <-> glu-L in the cytosol. L-threo-3-Methylaspartate carboxy-aminomethylmutase, no gene assigned.
- akg + L-threo-3-Methylaspartate <-> glu-L + Methyloxaloacetate in the cytosol. rxn02976, no gene assigned.
- 2-Oxobutanoate + CO2 <-> Methyloxaloacetate in the cytosol. rxn00736, no gene assigned.
- S-Citramalate <-> ac + pyr in the cytosol. (3S)-citramalate pyruvate-lyase, no gene assigned.
- Acetyl-CoA + S-Citramalate <-> ac + L-Citramalyl-CoA in the cytosol. Acetyl-CoA:citramalate CoA-transferase, no gene assigned.
- L-Citramalyl-CoA <-> Acetyl-CoA + pyr in the cytosol. (3S)-Citramalyl-CoA pyruvate-lyase, no gene assigned.
- L-Citramalyl-CoA <-> H2O + Itaconyl-CoA in the cytosol. L-Citramalyl-CoA hydro-lyase, no gene assigned.
- ATP C10H12N5O13P3 + Coenzyme A + Itaconate <-> ADP C10H12N5O10P2 + Phosphate + Itaconyl-CoA in the cytosol. Itaconate:CoA ligase (ADP-forming), no gene assigned.
- Succinyl-CoA + Itaconate <-> succ + Itaconyl-CoA in the cytosol. Succinyl-CoA:citramalate CoA-transferase, no gene assigned.
- Succinyl-CoA + S-Citramalate <-> succ + L-Citramalyl-CoA in the cytosol. Succinyl-CoA:citramalate CoA-transferase, no gene assigned.
- Coenzyme A + 2-Hydroxyglutarate <-> glx + H2O + Propanoyl-CoA in the cytosol. 2-Hydroxyglutarate glyoxylate-lyase (CoA-propanoylating), no gene assigned.
- acon-C <-> CO2 + Itaconate in the cytosol. cis-Aconitate carboxy-lyase, no gene assigned.
- S-Citramalate <-> H2O + Mesaconate in the cytosol. (S)-2-Methylmalate hydro-lyase, no gene assigned.
- H2O + Mesaconate <-> L-threo-3-Methylmalate in the cytosol. rxn02623, no gene assigned.
- Coenzyme A + Mesaconate <-> H2O + Mesaconyl-CoA in the cytosol. rxn02624, no gene assigned.
- L-threo-3-Methylaspartate <-> NH3 + Mesaconate in the cytosol. L-threo-3-Methylaspartate ammonia-lyase, no gene assigned.
- H2O + Citraconate <-> D-threo-3-Methylmalate in the cytosol. rxn02750, no gene assigned.
- CO2 + D-Citramalate <-> H2O + Parapyruvate in the cytosol. rxn02806, no gene assigned.
- NH3 + Parapyruvate <-> H2O + 4-Hydroxy-4-methylglutamate in the cytosol. rxn03441, no gene assigned.
- L-threo-3-Methylaspartate <-> glu-L in the extracellular space. L-threo-3-Methylaspartate carboxy-aminomethylmutase, no gene assigned.
- akg + L-threo-3-Methylaspartate <-> glu-L + Methyloxaloacetate in the extracellular space. rxn02976, no gene assigned.
- CO2 + 2-Oxobutanoate <-> Methyloxaloacetate in the extracellular space. rxn00736, no gene assigned.
- S-Citramalate <-> ac + pyr in the extracellular space. (3S)-citramalate pyruvate-lyase, no gene assigned.
- Acetyl-CoA + S-Citramalate <-> ac + L-Citramalyl-CoA in the extracellular space. Acetyl-CoA:citramalate CoA-transferase, no gene assigned.
- L-Citramalyl-CoA <-> pyr + Acetyl-CoA in the extracellular space. (3S)-Citramalyl-CoA pyruvate-lyase, no gene assigned.
- L-Citramalyl-CoA <-> H2O + Itaconyl-CoA in the extracellular space. L-Citramalyl-CoA hydro-lyase, no gene assigned.
- ATP C10H12N5O13P3 + Coenzyme A + Itaconate <-> Phosphate + ADP C10H12N5O10P2 + Itaconyl-CoA in the extracellular space. Itaconate:CoA ligase (ADP-forming), no gene assigned.
- Succinyl-CoA + Itaconate <-> succ + Itaconyl-CoA in the extracellular space. Succinyl-CoA:citramalate CoA-transferase, no gene assigned.
- Succinyl-CoA + S-Citramalate <-> succ + L-Citramalyl-CoA in the extracellular space. Succinyl-CoA:citramalate CoA-transferase, no gene assigned.
- Coenzyme A + 2-Hydroxyglutarate <-> H2O + glx + Propanoyl-CoA in the extracellular space. 2-Hydroxyglutarate glyoxylate-lyase (CoA-propanoylating), no gene assigned.
- acon-C <-> CO2 + Itaconate in the extracellular space. cis-Aconitate carboxy-lyase, no gene assigned.
- S-Citramalate <-> H2O + Mesaconate in the extracellular space. (S)-2-Methylmalate hydro-lyase, no gene assigned.
- H2O + Mesaconate <-> L-threo-3-Methylmalate in the extracellular space. rxn02623, no gene assigned.
- Coenzyme A + Mesaconate <-> H2O + Mesaconyl-CoA in the extracellular space. rxn02624, no gene assigned.
- L-threo-3-Methylaspartate <-> NH3 + Mesaconate in the extracellular space. L-threo-3-Methylaspartate ammonia-lyase, no gene assigned.
- H2O + Citraconate <-> D-threo-3-Methylmalate in the extracellular space. rxn02750, no gene assigned.
- CO2 + D-Citramalate <-> H2O + Parapyruvate in the extracellular space. rxn02806, no gene assigned.
- NH3 + Parapyruvate <-> H2O + 4-Hydroxy-4-methylglutamate in the extracellular space. rxn03441, no gene assigned.
- L-threo-3-Methylaspartate <-> glu-L in the periplasm. L-threo-3-Methylaspartate carboxy-aminomethylmutase, no gene assigned.
- akg + L-threo-3-Methylaspartate <-> glu-L + Methyloxaloacetate in the periplasm. rxn02976, no gene assigned.
- CO2 + 2-Oxobutanoate <-> Methyloxaloacetate in the periplasm. rxn00736, no gene assigned.
- S-Citramalate <-> ac + pyr in the periplasm. (3S)-citramalate pyruvate-lyase, no gene assigned.
- Acetyl-CoA + S-Citramalate <-> ac + L-Citramalyl-CoA in the periplasm. Acetyl-CoA:citramalate CoA-transferase, no gene assigned.
- L-Citramalyl-CoA <-> pyr + Acetyl-CoA in the periplasm. (3S)-Citramalyl-CoA pyruvate-lyase, no gene assigned.
- L-Citramalyl-CoA <-> H2O + Itaconyl-CoA in the periplasm. L-Citramalyl-CoA hydro-lyase, no gene assigned.
- ATP C10H12N5O13P3 + Coenzyme A + Itaconate <-> Phosphate + ADP C10H12N5O10P2 + Itaconyl-CoA in the periplasm. Itaconate:CoA ligase (ADP-forming), no gene assigned.
- Succinyl-CoA + Itaconate <-> succ + Itaconyl-CoA in the periplasm. Succinyl-CoA:citramalate CoA-transferase, no gene assigned.
- Succinyl-CoA + S-Citramalate <-> succ + L-Citramalyl-CoA in the periplasm. Succinyl-CoA:citramalate CoA-transferase, no gene assigned.
- Coenzyme A + 2-Hydroxyglutarate <-> H2O + glx + Propanoyl-CoA in the periplasm. 2-Hydroxyglutarate glyoxylate-lyase (CoA-propanoylating), no gene assigned.
- acon-C <-> CO2 + Itaconate in the periplasm. cis-Aconitate carboxy-lyase, no gene assigned.
- S-Citramalate <-> H2O + Mesaconate in the periplasm. (S)-2-Methylmalate hydro-lyase, no gene assigned.
- H2O + Mesaconate <-> L-threo-3-Methylmalate in the periplasm. rxn02623, no gene assigned.
- Coenzyme A + Mesaconate <-> H2O + Mesaconyl-CoA in the periplasm. rxn02624, no gene assigned.
- L-threo-3-Methylaspartate <-> NH3 + Mesaconate in the periplasm. L-threo-3-Methylaspartate ammonia-lyase, no gene assigned.
- H2O + Citraconate <-> D-threo-3-Methylmalate in the periplasm. rxn02750, no gene assigned.
- CO2 + D-Citramalate <-> H2O + Parapyruvate in the periplasm. rxn02806, no gene assigned.
- NH3 + Parapyruvate <-> H2O + 4-Hydroxy-4-methylglutamate in the periplasm. rxn03441, no gene assigned.
- ATP C10H12N5O13P3 + NH3 + 4-Methylene-L-glutamate <-> AMP C10H12N5O7P + Diphosphate + 4-Methylene-L-glutamine in the cytosol. 4-Methylene-L-glutamate:ammonia ligase (AMP-forming), no gene assigned.
- H2O + 4-Methylene-L-glutamine <-> NH3 + 4-Methylene-L-glutamate in the cytosol. 4-Methylene-L-glutamine amidohydrolase, no gene assigned.
- 4-Methylene-L-glutamate <-> 4-Methylene-2-oxoglutarate in the cytosol. rxn01958, no gene assigned.
- NH3 + 4-Methylene-2-oxoglutarate <-> H2O + 4-Methyl-L-glutamate in the cytosol. rxn03443, no gene assigned.
- ATP C10H12N5O13P3 + NH3 + 4-Methylene-L-glutamate <-> AMP C10H12N5O7P + Diphosphate + 4-Methylene-L-glutamine in the extracellular space. 4-Methylene-L-glutamate:ammonia ligase (AMP-forming), no gene assigned.
- H2O + 4-Methylene-L-glutamine <-> NH3 + 4-Methylene-L-glutamate in the extracellular space. 4-Methylene-L-glutamine amidohydrolase, no gene assigned.
- 4-Methylene-L-glutamate <-> 4-Methylene-2-oxoglutarate in the extracellular space. rxn01958, no gene assigned.
- NH3 + 4-Methylene-2-oxoglutarate <-> H2O + 4-Methyl-L-glutamate in the extracellular space. rxn03443, no gene assigned.
- ATP C10H12N5O13P3 + NH3 + 4-Methylene-L-glutamate <-> AMP C10H12N5O7P + Diphosphate + 4-Methylene-L-glutamine in the periplasm. 4-Methylene-L-glutamate:ammonia ligase (AMP-forming), no gene assigned.
- H2O + 4-Methylene-L-glutamine <-> NH3 + 4-Methylene-L-glutamate in the periplasm. 4-Methylene-L-glutamine amidohydrolase, no gene assigned.
- 4-Methylene-L-glutamate <-> 4-Methylene-2-oxoglutarate in the periplasm. rxn01958, no gene assigned.
- NH3 + 4-Methylene-2-oxoglutarate <-> H2O + 4-Methyl-L-glutamate in the periplasm. rxn03443, no gene assigned.